One subsystem of KBase model GCF_000013045.1, a genome-scale metabolic model of Salinibacter ruber DSM 13855: 4 reactions and 7 genes.
The model file names no subsystems; reactions are grouped by the subsystem or pathway that their identifiers have in BiGG, VMH, KEGG or MetaCyc, so a group may be only a fragment of its pathway.

1. ATP:D-tagatose-6-phosphate 1-phosphotransferase, EC 2.7.1.11, 2.7.1.144, 2.7.1.56
   ATP + D-Tagatose 6-phosphate <-> ADP + H+ + D-Tagatose 1,6-biphosphate  (cytosol)
   Genes: SRU_2111 and SRU_0825

2. D-tagatose 1,6-bisphosphate D-glyceraldehyde-3-phosphate-lyase (glycerone-phosphate-forming), EC 4.1.2.40
   D-Tagatose 1,6-biphosphate <-> Glycerone-phosphate + Glyceraldehyde3-phosphate  (cytosol)
   Genes: SRU_2019

3. UDPglucose 4-epimerase, EC 5.1.3.2
   UDP-glucose <-> UDP-galactose  (cytosol)
   Genes: SRU_1772 and SRU_0600 and SRU_1174

4. UTP:alpha-D-galactose-1-phosphate uridylyltransferase, EC 2.7.7.10
   UTP + D-Galactose 1-phosphate <-> PPi + UDP-galactose  (cytosol)
   Genes: SRU_1285

Subsystem: Galactose metabolism